Arginine and proline metabolism in Globicatella sanguinis
Subsystem of 13076.0 (lanl/friendlyNets), a genome-scale metabolic model of Globicatella sanguinis. It holds 14 reactions and 13 genes.
The model file names no subsystems; reactions are grouped by the subsystem or pathway that their identifiers have in BiGG, VMH, KEGG or MetaCyc, so a group may be only a fragment of its pathway.

1. ATP:L-glutamate 5-phosphotransferase, EC 2.7.2.11
   L-Glutamate + ATP → L-Glutamyl 5-phosphate + ADP  (cytosol)
   Genes: WP_066127121.1

2. L-glutamate-5-semialdehyde:NADP+ 5-oxidoreductase (phosphorylating), EC 1.2.1.41
   NADPH + H+ + L-Glutamyl 5-phosphate → L-Glutamate5-semialdehyde + NADP + Phosphate  (cytosol)
   Genes: WP_101813265.1

3. L-glutamate 5-semialdehyde dehydratase (spontaneous)
   L-Glutamate5-semialdehyde → H2O + H+ + 1-Pyrroline-5-carboxylate  (cytosol)

4. L-Proline:NADP+ 5-oxidoreductase, EC 1.5.1.2
   NADP + L-Proline ⇌ 1-Pyrroline-5-carboxylate + NADPH + 2 H+  (cytosol)
   Genes: WP_101813517.1

5. L-Proline:NAD+ 5-oxidoreductase, EC 1.5.1.2
   NAD + L-Proline ⇌ NADH + 2 H+ + 1-Pyrroline-5-carboxylate  (cytosol)
   Genes: WP_101813517.1

6. Acetyl-CoA:L-glutamate N-acetyltransferase, EC 2.3.1.1
   Acetyl-CoA + L-Glutamate → N-Acetyl-L-glutamate + CoA + H+  (cytosol)
   Genes: WP_101813308.1 or WP_101813594.1

7. Creatinine iminohydrolase, EC 3.5.4.1, 3.5.4.21
   Creatinine + H2O + H+ ⇌ NH3 + N-Methylhydantoin  (cytosol)
   Genes: WP_101813242.1

8. L-arginine carboxy-lyase (agmatine-forming), EC 4.1.1.19
   L-Arginine + H+ → Agmatine + CO2  (cytosol)
   Genes: WP_101813634.1

9. Agmatine amidinohydrolase, EC 3.5.3.11
   H2O + Agmatine → Urea + Putrescine  (cytosol)
   Genes: WP_101813629.1

10. carboxyspermidine:NADP+ oxidoreductase, EC 1.5.1.-, 1.5.1.43
   NADPH + H+ + Putrescine + L-Aspartate4-semialdehyde ⇌ H2O + NADP + (2S)-2-amino-5-[(3-aminopropyl)amino]pentanoate  (cytosol)
   Genes: WP_101813630.1

11. carboxyspermidine carboxy-lyase (spermidine-forming), EC 4.1.1.-, 4.1.1.96
   (2S)-2-amino-5-[(3-aminopropyl)amino]pentanoate + H+ → CO2 + Spermidine  (cytosol)
   Genes: WP_101813631.1

12. N2-Acetyl-L-ornithine amidohydrolase, EC 3.5.1.14, 3.5.1.16
   N-Acetylornithine + H2O ⇌ Ornithine + Acetate  (cytosol)
   Genes: WP_219525930.1

13. N-acetyl-L-citrulline amidohydrolase, EC 3.5.1.16
   N-Acetyl-L-citrulline + H2O ⇌ Citrulline + Acetate  (cytosol)
   Genes: WP_219525930.1

14. Urea-1-carboxylate amidohydrolase, EC 3.5.1.54
   Allophanate + H2O + 3 H+ → 2 CO2 + 2 NH3  (cytosol)
   Genes: WP_101813573.1 and WP_066123659.1